Transport in Myroides injenensis M09-0166
Subsystem of 1008457.3 (emmamglass/ProbioticsAndWomensHealth), a genome-scale metabolic model of Myroides injenensis M09-0166. It holds 41 reactions.
The model file names no subsystems; reactions are grouped by the subsystem or pathway that their identifiers have in BiGG, VMH, KEGG or MetaCyc, so a group may be only a fragment of its pathway.

1. Rxnbwi-115367.Ce (rxn05166_c)
   Co2+ [extracellular] + H2O [extracellular] + ATP [cytosol] <=> ADP [cytosol] + Phosphate [cytosol] + H+ [cytosol] + Co2+ [cytosol]

2. D-Fructose 6-phosphate transport via proton symport (rxn12537_c)
   H+ [extracellular] + D-fructose-6-phosphate [extracellular] <=> H+ [cytosol] + D-fructose-6-phosphate [cytosol]

3. Fructose-6-phosphate transport via phosphate antiport (rxn05554_c)
   D-fructose-6-phosphate [extracellular] + 2 Phosphate [extracellular] <=> 2 Phosphate [cytosol] + D-fructose-6-phosphate [cytosol]

4. Pyridoxine active transporter (COG3601_c)
   Pyridoxol [extracellular] + H2O [cytosol] + ATP [cytosol] => ADP [cytosol] + Phosphate [cytosol] + H+ [cytosol] + Pyridoxol [cytosol]

5. Trithionate Reductase (rxn30532_c)
   Trithionate [extracellular] + Ubiquinol-8 [extracellular] <=> Sulfite [cytosol] + H2S2O3 [cytosol] + Ubiquinone-8 [cytosol]

6. Cotransport of L-leucine and H+ (rxn46214_c)
   2 L-Leucine [extracellular] + 2 H+ [extracellular] <=> 2 H+ [cytosol] + 2 L-Leucine [cytosol]

7. sulfate transport via sodium symport (rxn12811_c)
   Sulfate [extracellular] + 2 Na+ [extracellular] <=> 2 Na+ [cytosol] + Sulfate [cytosol]

8. Trans-Rxnbwi-115362.Ce.Maizeexp.Val_Val (rxn05245_c)
   L-Valine [extracellular] <=> L-Valine [cytosol]

9. deoxyadenosine transport via diffusion (extracellular to periplasm) (rxn08293_c)
   Deoxyadenosine [extracellular] <=> Deoxyadenosine [cytosol]

10. Cotransport of L-phenylalanine and H+ (rxn40745_c)
   2 L-Phenylalanine [extracellular] + 2 H+ [extracellular] <=> 2 L-Phenylalanine [cytosol] + 2 H+ [cytosol]

11. deoxycytidine transport via diffusion (extracellular to periplasm) (rxn08317_c)
   Deoxycytidine [extracellular] <=> Deoxycytidine [cytosol]

12. Mg2+-Importing Atpase (rxn08924_c), EC 3.6.3.2, 7.2.2.m
   Mg [extracellular] + H2O [extracellular] + ATP [cytosol] => ADP [cytosol] + Phosphate [cytosol] + H+ [cytosol] + Mg [cytosol]

13. tryptophan uptake (rxn05222_c)
   L-Tryptophan [extracellular] <=> L-Tryptophan [cytosol]

14. calcium (Ca+2) transport via diffusion (extracellular to periplasm) (rxn08186_c)
   Ca2+ [extracellular] <=> Ca2+ [cytosol]

15. Abc-Type Manganese Permease Complex (rxn05149_c), EC 3.6.3.35, 3.A.1.15.-, 7.2.2.c
   Mn2+ [extracellular] + H2O [extracellular] + ATP [cytosol] <=> Mn2+ [cytosol] + ADP [cytosol] + Phosphate [cytosol] + H+ [cytosol]

16. N-carbomoyl-L-aspartate transport, diffusion (rxn09824_c)
   N-Carbamoyl-L-aspartate [extracellular] <=> N-Carbamoyl-L-aspartate [cytosol]

17. nitrite Reductase (Ubiquinole-8, periplasm) (rxn09018_c)
   Nitrite [extracellular] + H+ [extracellular] + 3 Ubiquinol-8 [extracellular] => 2 H2O [cytosol] + NH3 [cytosol] + 3 Ubiquinone-8 [cytosol]

18. ATP phosphohydrolase (polar-amino-acid-importing) (rxn18579_c), EC 3.6.3.21
   H2O [extracellular] + ATP [cytosol] + L-Tyrosine [extracellular] => ADP [cytosol] + Phosphate [cytosol] + H+ [cytosol] + L-Tyrosine [cytosol]

19. L-tyrosine transport via diffusion (extracellular to periplasm) (rxn09339_c)
   L-Tyrosine [extracellular] <=> L-Tyrosine [cytosol]

20. Folate Transport (Plasma Membrane) (rxn29888_c)
   Folate [extracellular] <=> Folate [cytosol]

21. Biotin ABC transporter (rxn05223_c)
   BIOT [extracellular] + H2O [extracellular] + ATP [cytosol] => ADP [cytosol] + Phosphate [cytosol] + H+ [cytosol] + BIOT [cytosol]

22. Cotransport of L-methionine and H+ (rxn47471_c)
   2 L-Methionine [extracellular] + 2 H+ [extracellular] <=> 2 L-Methionine [cytosol] + 2 H+ [cytosol]

23. Chloride/Proton Antiport (rxn08233_c)
   2 Cl- [extracellular] + H+ [extracellular] <=> H+ [cytosol] + 2 Cl- [cytosol]

24. Pantothenate sodium symporter (periplasm) (rxn09165_c)
   PAN [extracellular] + Na+ [extracellular] <=> PAN [cytosol] + Na+ [cytosol]

25. Thiamine transport via diffusion (extracellular to periplasm) (rxn09300_c)
   Thiamin [extracellular] <=> Thiamin [cytosol]

26. L-proline transport via diffusion (extracellular to periplasm) (rxn09193_c)
   L-Proline [extracellular] <=> L-Proline [cytosol]

27. JM_Cre_733 (rxn34088_c)
   Oxaloacetate [extracellular] + H+ [extracellular] + Citrate [extracellular] <=> Oxaloacetate [cytosol] + H+ [cytosol] + Citrate [cytosol]

28. Riboflavin permease (rxn05224_c)
   Riboflavin [extracellular] <=> Riboflavin [cytosol]

29. Light_rxn_1 (rxn31584_c)
   2 NADPH [cytosol] + O2 [cytosol] + 14 H+ [cytosol] => 2 H2O [extracellular] + 2 NADP [cytosol] + 12 H+ [extracellular]

30. L-threonine transport via diffusion (extracellular to periplasm) (rxn09307_c)
   L-Threonine [extracellular] <=> L-Threonine [cytosol]

31. Cotransport of L-serine and H+ (rxn42988_c)
   2 L-Serine [extracellular] + 2 H+ [extracellular] <=> 2 L-Serine [cytosol] + 2 H+ [cytosol]

32. L-Lysine Transport Out Via Proton Antiport Reversible (rxn05305_c)
   L-Lysine [extracellular] + H+ [extracellular] <=> L-Lysine [cytosol] + H+ [cytosol]

33. sodium independent glutamine/arginine exchange (rxn27379_c)
   L-Arginine [extracellular] + L-Glutamine [extracellular] <=> L-Arginine [cytosol] + L-Glutamine [cytosol]

34. Cotransport of L-cysteine and H+ (rxn47074_c)
   2 H+ [extracellular] + 2 L-Cysteine [extracellular] <=> 2 H+ [cytosol] + 2 L-Cysteine [cytosol]

35. L-Isoleucine Transport In Via Sodium Symport (rxn05241_c)
   L-Isoleucine [extracellular] + Na+ [extracellular] <=> L-Isoleucine [cytosol] + Na+ [cytosol]

36. Trans-Rxnbwi-115637.Ce.Maizeexp.Asn_Asn (rxn05508_c)
   H+ [extracellular] + L-Asparagine [extracellular] <=> H+ [cytosol] + L-Asparagine [cytosol]

37. aspartate-glutamate peroxisomal shuttle (rxn09865_c)
   L-Glutamate [extracellular] + L-Aspartate [extracellular] <=> L-Glutamate [cytosol] + L-Aspartate [cytosol]

38. Cotransport of L-alanine and H+ (rxn47859_c)
   2 L-Alanine [extracellular] + 2 H+ [extracellular] <=> 2 L-Alanine [cytosol] + 2 H+ [cytosol]

39. Cotransport of L-glycine and H+ (rxn42058_c)
   2 Glycine [extracellular] + 2 H+ [extracellular] <=> 2 Glycine [cytosol] + 2 H+ [cytosol]

40. D-Glucose Transport Via Pep:Pyr Pts (rxn05226_c)
   D-Glucose [extracellular] + Phosphoenolpyruvate [cytosol] => Pyruvate [cytosol] + D-glucose-6-phosphate [cytosol]

41. Cotransport of L-histidine and H+ (rxn44825_c)
   2 H+ [extracellular] + 2 L-Histidine [extracellular] <=> 2 H+ [cytosol] + 2 L-Histidine [cytosol]